Propanoate metabolism in Barnesiella intestinihominis YIT 11860
Subsystem of AGORA2 Barnesiella intestinihominis YIT 11860, a genome-scale metabolic model of Barnesiella intestinihominis YIT 11860, version 2.01. It holds 5 reactions and 9 genes.

- Acetoacetate + ATP + CoA -> Acetoacetyl-CoA + AMP + Diphosphate in the cytosol. Acetoacetyl Coenzyme A:Acetate Coa-Transferase (EC 6.2.1.16), encoded by (g.27473.CDS.1729 or g.27473.CDS.2644 or g.27473.CDS.738 or g.27473.CDS.2053) and unknown gene.
- Succinyl-CoA <-> (R)-methylmalonyl-CoA(5-) in the cytosol. Methylmalonyl-CoA mutase (EC 5.4.99.2), encoded by g.27473.CDS.1878 or g.27473.CDS.1605.
- (R)-methylmalonyl-CoA(5-) <-> (S)-methylmalonyl-CoA(5-) in the cytosol. methylmalonyl-CoA epimerase (EC 5.1.99.1), encoded by g.27473.CDS.353.
- phosphate + Propanoyl-CoA -> CoA + Propanoyl phosphate in the cytosol. Phosphate acetyltransferase (EC 2.3.1.8), encoded by g.27473.CDS.2368.
- ADP + Propanoyl phosphate <-> ATP + Propionate in the cytosol. Propionate kinase (EC 2.7.2.1), encoded by g.27473.CDS.2065.